One subsystem of Gut microbiome atlas model msp_0279, a genome-scale metabolic model of Cloacibacillus porcorum (metagenomic species pangenome msp_0279): 3 reactions.
The model file names no subsystems; reactions are grouped by the subsystem or pathway that their identifiers have in BiGG, VMH, KEGG or MetaCyc, so a group may be only a fragment of its pathway.

- NH3 + PACT => 2 H2O + H+ + Benzyl cyanide in the cytosol. phenylacetonitrile aminohydrolase (EC 3.5.5.1), no gene assigned.
- Acetate + Lactoyl-CoA <=> Acetyl-CoA + L-Lactate in the cytosol. rxn03798 (EC 2.8.3.1), no gene assigned.
- Acetyl-CoA + Acrylate <=> Acetate + Acrylyl-CoA in the cytosol. rxn03799 (EC 2.8.3.12), no gene assigned.

Subsystem: Styrene degradation